temp_beforeGIMME (diCenzo-Lab/011_2023_Soybean_FBA): bja00770
Organism: an organism or community that the file does not name
13 reactions and 29 genes.
The model file names no subsystems; reactions are grouped by the subsystem or pathway that their identifiers have in BiGG, VMH, KEGG or MetaCyc, so a group may be only a fragment of its pathway.

1. Bacteroid_ASP1DC
   Bacteroid_asp__L + Bacteroid_h -> Bacteroid_ala_B + Bacteroid_co2  (cytosol)
   Genes: Bacteroid_blr2096

2. Bacteroid_PANTS
   Bacteroid_ala_B + Bacteroid_atp + Bacteroid_pant__R -> Bacteroid_amp + Bacteroid_h + Bacteroid_pnto__R + Bacteroid_ppi  (cytosol)
   Genes: Bacteroid_blr2102 or Bacteroid_blr5162

3. Bacteroid_DPR
   Bacteroid_2dhp + Bacteroid_h + Bacteroid_nadph <-> Bacteroid_nadp + Bacteroid_pant__R  (cytosol)
   Genes: Bacteroid_bll0134 or Bacteroid_bll3147 or Bacteroid_bll4604 or Bacteroid_bll6396 or Bacteroid_blr0117 or Bacteroid_blr0589

4. Bacteroid_KARA1
   Bacteroid_alac + Bacteroid_h + Bacteroid_nadph <-> Bacteroid_23dhmb + Bacteroid_nadp  (cytosol)
   Genes: Bacteroid_bll6497

5. Bacteroid_DHAD1
   Bacteroid_23dhmb -> Bacteroid_3mob + Bacteroid_h2o  (cytosol)
   Genes: Bacteroid_bll0378 or Bacteroid_bll3915 or Bacteroid_bll4536 or Bacteroid_bll4763 or Bacteroid_bll6092 or Bacteroid_blr2826

6. Bacteroid_MOHMT
   Bacteroid_3mob + Bacteroid_h2o + Bacteroid_mlthf -> Bacteroid_2dhp + Bacteroid_thf  (cytosol)
   Genes: Bacteroid_blr1626 or Bacteroid_blr2101 or Bacteroid_blr4048

7. Bacteroid_PPATD
   Bacteroid_h + 2 Bacteroid_pyr -> Bacteroid_alac + Bacteroid_co2  (cytosol)
   Genes: Bacteroid_bll6501 and Bacteroid_bll6503 and Bacteroid_bll6813 and (Bacteroid_bll2965 or Bacteroid_bll7231 or Bacteroid_blr4023)

8. Bacteroid_PPCDC
   Bacteroid_4ppcys + Bacteroid_h -> Bacteroid_co2 + Bacteroid_pan4p  (cytosol)
   Genes: Bacteroid_bll0759

9. Bacteroid_PTPAT
   Bacteroid_atp + Bacteroid_h + Bacteroid_pan4p -> Bacteroid_dpcoa + Bacteroid_ppi  (cytosol)
   Genes: Bacteroid_bll4693

10. Bacteroid_DPCOAK
   Bacteroid_atp + Bacteroid_dpcoa -> Bacteroid_adp + Bacteroid_coa + Bacteroid_h  (cytosol)
   Genes: Bacteroid_blr0639

11. Bacteroid_PNTK
   Bacteroid_atp + Bacteroid_pnto__R -> Bacteroid_4ppan + Bacteroid_adp + Bacteroid_h  (cytosol)
   Genes: Bacteroid_blr0656

12. Bacteroid_PPNCL2
   Bacteroid_4ppan + Bacteroid_ctp + Bacteroid_cys__L -> Bacteroid_4ppcys + Bacteroid_cmp + Bacteroid_h + Bacteroid_ppi  (cytosol)
   Genes: Bacteroid_bll0759

13. Bacteroid_PPNCL3
   Bacteroid_4ppan + Bacteroid_atp + Bacteroid_cys__L -> Bacteroid_4ppcys + Bacteroid_amp + Bacteroid_h + Bacteroid_ppi  (cytosol)
   Genes: Bacteroid_bll0759

Genes: Bacteroid_blr2096, Bacteroid_bll0378, Bacteroid_bll3915, Bacteroid_bll4536, Bacteroid_bll4763, Bacteroid_bll6092, Bacteroid_blr2826, Bacteroid_blr0639, Bacteroid_bll0134, Bacteroid_bll3147, Bacteroid_bll4604, Bacteroid_bll6396, Bacteroid_blr0117, Bacteroid_blr0589, Bacteroid_bll6497, Bacteroid_blr1626, Bacteroid_blr2101, Bacteroid_blr4048, Bacteroid_blr2102, Bacteroid_blr5162, Bacteroid_blr0656, Bacteroid_bll6501, Bacteroid_bll6503, Bacteroid_bll6813, Bacteroid_bll2965, Bacteroid_bll7231, Bacteroid_blr4023, Bacteroid_bll0759, Bacteroid_bll4693